Metabolic pathways - Euzebyella marina (part 2 of 7)
KEGG pathway emar01100
Organism: Euzebyella marina (Prokaryotes > Bacteria > Bacteroidota > Euzebyella)
Genes are placed on KEGG's reference pathway by orthology. The organism may not use every step.

Histidine biosynthesis, PRPP => histidine (module M00026, complete in this genome)
5. N-(5'-Phospho-D-1'-ribulosylformimino)-5-amino-1-(5''-phospho-D-ribosyl)-4-imidazolecarboxamide <=> D-erythro-1-(Imidazol-4-yl)glycerol 3-phosphate. N-(5'-Phospho-D-1'-ribulosylformimino)-5-amino-1-(5''-phospho-D-ribosyl)-4-imidazolecarboxamide + L-Glutamine <=> D-erythro-1-(Imidazol-4-yl)glycerol 3-phosphate + 1-(5'-Phosphoribosyl)-5-amino-4-imidazolecarboxamide + L-Glutamate (R04558, EC 4.3.2.10). Catalysed by imidazole glycerol-phosphate synthase subunit HisF: hisF (D1013_11920); imidazole glycerol-phosphate synthase subunit HisH: hisH (D1013_11910).
6. D-erythro-1-(Imidazol-4-yl)glycerol 3-phosphate <=> 3-(Imidazol-4-yl)-2-oxopropyl phosphate. D-erythro-1-(Imidazol-4-yl)glycerol 3-phosphate <=> 3-(Imidazol-4-yl)-2-oxopropyl phosphate + H2O (R03457, EC 4.2.1.19). Catalysed by imidazoleglycerol-phosphate dehydratase / histidinol-phosphatase: hisB (D1013_11905).
7. 3-(Imidazol-4-yl)-2-oxopropyl phosphate <=> L-Histidinol phosphate. L-Histidinol phosphate + 2-Oxoglutarate <=> 3-(Imidazol-4-yl)-2-oxopropyl phosphate + L-Glutamate (R03243, EC 2.6.1.9). Catalysed by histidinol-phosphate aminotransferase: hisC (D1013_11900), D1013_15810.
8. L-Histidinol phosphate <=> L-Histidinol. L-Histidinol phosphate + H2O <=> L-Histidinol + Orthophosphate (R03013, EC 3.1.3.15). Catalysed by imidazoleglycerol-phosphate dehydratase / histidinol-phosphatase: hisB.
9. L-Histidinol <=> L-Histidinal. L-Histidinol + NAD+ <=> L-Histidinal + NADH + H+ (R03012, EC 1.1.1.23). Catalysed by histidinol dehydrogenase: hisD (D1013_11895).
10. L-Histidinal <=> L-Histidine. L-Histidinal + H2O + NAD+ <=> L-Histidine + NADH + H+ (R01163, EC 1.1.1.23). Catalysed by histidinol dehydrogenase: hisD.

Gluconeogenesis, oxaloacetate => fructose-6P (module M00003, complete in this genome)
1. Oxaloacetate <=> Phosphoenolpyruvate. ATP + Oxaloacetate <=> ADP + Phosphoenolpyruvate + CO2 (R00341, EC 4.1.1.49). Catalysed by phosphoenolpyruvate carboxykinase (ATP): pckA (D1013_19495).
2. Phosphoenolpyruvate <=> 2-Phospho-D-glycerate. Reaction R00658 (D1013_17105), as in step 9 of module M00001.
3. 2-Phospho-D-glycerate <=> 3-Phospho-D-glycerate. Reaction R01518 (D1013_06000), as in step 8 of module M00001.
4. 3-Phospho-D-glycerate <=> 3-Phospho-D-glyceroyl phosphate. Reaction R01512 (D1013_01095), as in step 7 of module M00001.
5. 3-Phospho-D-glyceroyl phosphate <=> D-Glyceraldehyde 3-phosphate. Reaction R01061 (gap, D1013_07590), as in step 6 of module M00001. Alternatively: Reaction R01063 (D1013_07590), as in step 6 of module M00001.
6. D-Glyceraldehyde 3-phosphate <=> Glycerone phosphate. Reaction R01015 (D1013_16330), as in step 5 of module M00001.
7. Glycerone phosphate + D-Glyceraldehyde 3-phosphate <=> D-Fructose 1,6-bisphosphate. Reaction R01068 (D1013_05875, D1013_07585), as in step 4 of module M00001.
8. D-Fructose 1,6-bisphosphate <=> D-Fructose 6-phosphate. D-Fructose 1,6-bisphosphate + H2O <=> D-Fructose 6-phosphate + Orthophosphate (R00762, EC 3.1.3.11). Catalysed by fructose-1,6-bisphosphatase I: D1013_18760.

Lysine biosynthesis, DAP aminotransferase pathway, aspartate => lysine (module M00527, complete in this genome)
1. L-Aspartate <=> 4-Phospho-L-aspartate. ATP + L-Aspartate <=> ADP + 4-Phospho-L-aspartate (R00480, EC 2.7.2.4). Catalysed by aspartate kinase: D1013_18750; bifunctional aspartokinase / homoserine dehydrogenase 1: D1013_05315, D1013_08150.
2. 4-Phospho-L-aspartate <=> L-Aspartate 4-semialdehyde. L-Aspartate 4-semialdehyde + Orthophosphate + NADP+ <=> 4-Phospho-L-aspartate + NADPH + H+ (R02291, EC 1.2.1.11). Catalysed by aspartate-semialdehyde dehydrogenase: D1013_00275.
3. L-Aspartate 4-semialdehyde <=> (2S,4S)-4-Hydroxy-2,3,4,5-tetrahydrodipicolinate. L-Aspartate 4-semialdehyde + Pyruvate <=> (2S,4S)-4-Hydroxy-2,3,4,5-tetrahydrodipicolinate + H2O (R10147, EC 4.3.3.7). Catalysed by 4-hydroxy-tetrahydrodipicolinate synthase: D1013_11105.
4. (2S,4S)-4-Hydroxy-2,3,4,5-tetrahydrodipicolinate <=> 2,3,4,5-Tetrahydrodipicolinate. 2,3,4,5-Tetrahydrodipicolinate + NAD+ + H2O <=> (2S,4S)-4-Hydroxy-2,3,4,5-tetrahydrodipicolinate + NADH + H+ (R04198, EC 1.17.1.8). Catalysed by 4-hydroxy-tetrahydrodipicolinate reductase: dapB (D1013_14430). Alternatively: 2,3,4,5-Tetrahydrodipicolinate + NADP+ + H2O <=> (2S,4S)-4-Hydroxy-2,3,4,5-tetrahydrodipicolinate + NADPH + H+ (R04199, EC 1.17.1.8). Catalysed by 4-hydroxy-tetrahydrodipicolinate reductase: dapB.
5. 2,3,4,5-Tetrahydrodipicolinate <=> LL-2,6-Diaminoheptanedioate. LL-2,6-Diaminoheptanedioate + 2-Oxoglutarate <=> 2,3,4,5-Tetrahydrodipicolinate + L-Glutamate + H2O (R07613, EC 2.6.1.83). Catalysed by LL-diaminopimelate aminotransferase: D1013_05430.
6. LL-2,6-Diaminoheptanedioate <=> meso-2,6-Diaminoheptanedioate (R02735, EC 5.1.1.7). Catalysed by diaminopimelate epimerase: D1013_11005.
7. meso-2,6-Diaminoheptanedioate <=> L-Lysine. meso-2,6-Diaminoheptanedioate <=> L-Lysine + CO2 (R00451, EC 4.1.1.20). Catalysed by diaminopimelate decarboxylase: D1013_08810, lysA (D1013_15835).

Deoxyribonucleotide biosynthesis, ADP/GDP/CDP/UDP => dATP/dGTP/dCTP/dUTP (module M00053, complete in this genome)
1. ADP <=> dADP. dADP + Thioredoxin disulfide + H2O <=> Thioredoxin + ADP (R02017, EC 1.17.4.1). Catalysed by ribonucleoside-diphosphate reductase alpha chain: D1013_01985, D1013_10010; ribonucleoside-diphosphate reductase beta chain: D1013_01980, D1013_10005.
2. dADP <=> dATP. ATP + dADP <=> ADP + dATP (R01137, EC 2.7.4.6). Catalysed by nucleoside-diphosphate kinase: D1013_14485.
3. New starting compound: GDP <=> dGDP. dGDP + Thioredoxin disulfide + H2O <=> GDP + Thioredoxin (R02019, EC 1.17.4.1). Catalysed by ribonucleoside-diphosphate reductase alpha chain: D1013_01985, D1013_10010; ribonucleoside-diphosphate reductase beta chain: D1013_01980, D1013_10005.
4. dGDP <=> dGTP. ATP + dGDP <=> ADP + dGTP (R01857, EC 2.7.4.6). Catalysed by nucleoside-diphosphate kinase: D1013_14485.
5. New starting compound: CDP <=> dCDP. dCDP + Thioredoxin disulfide + H2O <=> Thioredoxin + CDP (R02024, EC 1.17.4.1). Catalysed by ribonucleoside-diphosphate reductase alpha chain: D1013_01985, D1013_10010; ribonucleoside-diphosphate reductase beta chain: D1013_01980, D1013_10005.
6. dCDP <=> dCTP. ATP + dCDP <=> ADP + dCTP (R02326, EC 2.7.4.6). Catalysed by nucleoside-diphosphate kinase: D1013_14485.
7. New starting compound: UDP <=> dUDP. dUDP + Thioredoxin disulfide + H2O <=> Thioredoxin + UDP (R02018, EC 1.17.4.1). Catalysed by ribonucleoside-diphosphate reductase alpha chain: D1013_01985, D1013_10010; ribonucleoside-diphosphate reductase beta chain: D1013_01980, D1013_10005.
8. dUDP <=> dUTP. ATP + dUDP <=> ADP + dUTP (R02331, EC 2.7.4.6). Catalysed by nucleoside-diphosphate kinase: D1013_14485.

Tryptophan biosynthesis, chorismate => tryptophan (module M00023, complete in this genome)
1. Chorismate <=> Anthranilate. Chorismate + Ammonia <=> Anthranilate + Pyruvate + H2O (R00985, EC 4.1.3.27). Catalysed by anthranilate synthase component I: D1013_06360; anthranilate synthase component II: D1013_06355. Alternatively: Chorismate + L-Glutamine <=> Anthranilate + Pyruvate + L-Glutamate (R00986, EC 4.1.3.27). Catalysed by anthranilate synthase component I: D1013_06360; anthranilate synthase component II: D1013_06355.
2. Anthranilate <=> N-(5-Phospho-D-ribosyl)anthranilate. N-(5-Phospho-D-ribosyl)anthranilate + Diphosphate <=> Anthranilate + 5-Phospho-alpha-D-ribose 1-diphosphate (R01073, EC 2.4.2.18). Catalysed by anthranilate phosphoribosyltransferase: trpD (D1013_06350).
3. N-(5-Phospho-D-ribosyl)anthranilate <=> 1-(2-Carboxyphenylamino)-1-deoxy-D-ribulose 5-phosphate (R03509, EC 5.3.1.24). Catalysed by phosphoribosylanthranilate isomerase: D1013_06340.
4. 1-(2-Carboxyphenylamino)-1-deoxy-D-ribulose 5-phosphate <=> Indoleglycerol phosphate. 1-(2-Carboxyphenylamino)-1-deoxy-D-ribulose 5-phosphate <=> Indoleglycerol phosphate + CO2 + H2O (R03508, EC 4.1.1.48). Catalysed by indole-3-glycerol phosphate synthase: trpC (D1013_06345).
5. Indoleglycerol phosphate <=> L-Tryptophan. L-Serine + Indoleglycerol phosphate <=> L-Tryptophan + D-Glyceraldehyde 3-phosphate + H2O (R02722, EC 4.2.1.20). Catalysed by tryptophan synthase alpha chain: D1013_06330; tryptophan synthase beta chain: trpB (D1013_06335); tryptophan synthase beta chain: D1013_01990.

Threonine biosynthesis, aspartate => homoserine => threonine (module M00018, complete in this genome)
1. L-Aspartate <=> 4-Phospho-L-aspartate. Reaction R00480 (D1013_18750, D1013_05315, D1013_08150), as in step 1 of module M00527.
2. 4-Phospho-L-aspartate <=> L-Aspartate 4-semialdehyde. Reaction R02291 (D1013_00275), as in step 2 of module M00527.
3. L-Aspartate 4-semialdehyde <=> L-Homoserine. L-Homoserine + NAD+ <=> L-Aspartate 4-semialdehyde + NADH + H+ (R01773, EC 1.1.1.3). Catalysed by bifunctional aspartokinase / homoserine dehydrogenase 1: D1013_05315, D1013_08150. Alternatively: L-Homoserine + NADP+ <=> L-Aspartate 4-semialdehyde + NADPH + H+ (R01775, EC 1.1.1.3). Catalysed by bifunctional aspartokinase / homoserine dehydrogenase 1: D1013_05315, D1013_08150.
4. L-Homoserine <=> O-Phospho-L-homoserine. ATP + L-Homoserine <=> ADP + O-Phospho-L-homoserine (R01771, EC 2.7.1.39). Catalysed by homoserine kinase: D1013_08145.
5. O-Phospho-L-homoserine <=> L-Threonine. O-Phospho-L-homoserine + H2O <=> L-Threonine + Orthophosphate (R01466, EC 4.2.3.1). Catalysed by threonine synthase: D1013_00725, D1013_08140.

Lycopene biosynthesis, geranylgeranyl-PP => lycopene (module M00097, complete in this genome)
1. Geranylgeranyl diphosphate <=> Prephytoene diphosphate. 2 Geranylgeranyl diphosphate <=> Diphosphate + Prephytoene diphosphate (R02065, EC 2.5.1.32). Catalysed by 15-cis-phytoene synthase: D1013_15310.
2. Prephytoene diphosphate <=> 15-cis-Phytoene. Prephytoene diphosphate <=> Diphosphate + 15-cis-Phytoene (R04218, EC 2.5.1.32). Catalysed by 15-cis-phytoene synthase: D1013_15310.
3. 15-cis-Phytoene <=> 15,9'-dicis-Phytofluene. Reaction R09653. No gene is listed for this step.
4. 15,9'-dicis-Phytofluene <=> 9,15,9'-tricis-zeta-Carotene. Reaction R09654. No gene is listed for this step.
5. 9,15,9'-tricis-zeta-Carotene <=> 9,9'-dicis-zeta-Carotene. Reaction R09655. No gene is listed for this step.
6. 9,9'-dicis-zeta-Carotene <=> 7,9,9'-tricis-Neurosporene. Reaction R09656. No gene is listed for this step.
7. 7,9,9'-tricis-Neurosporene <=> 7,9,7',9'-tetracis-Lycopene. Reaction R09658. No gene is listed for this step.
8. 7,9,7',9'-tetracis-Lycopene <=> Lycopene. Reaction R07512. No gene is listed for this step.
9. From the product of step 2: 15-cis-Phytoene <=> all-trans-Phytofluene. 15-cis-Phytoene + Acceptor <=> all-trans-Phytofluene + Reduced acceptor (R09692, EC 1.3.99.28, 1.3.99.29, 1.3.99.31). Catalysed by phytoene desaturase: crtI (D1013_15305).
10. all-trans-Phytofluene <=> all-trans-zeta-Carotene. all-trans-Phytofluene + Acceptor <=> all-trans-zeta-Carotene + Reduced acceptor (R04787, EC 1.3.99.28, 1.3.99.29, 1.3.99.31). Catalysed by phytoene desaturase: crtI.
11. all-trans-zeta-Carotene <=> all-trans-Neurosporene. all-trans-zeta-Carotene + Reduced acceptor + Oxygen <=> all-trans-Neurosporene + 2 H2O + Acceptor (R04798, EC 1.3.99.26, 1.3.99.28, 1.3.99.31). Catalysed by phytoene desaturase: crtI.
12. all-trans-Neurosporene <=> Lycopene. all-trans-Neurosporene + Reduced acceptor + Oxygen <=> Lycopene + Acceptor + 2 H2O (R04800, EC 1.3.99.26, 1.3.99.31). Catalysed by phytoene desaturase: crtI.

Guanine ribonucleotide biosynthesis, IMP => GDP,GTP (module M00050, complete in this genome)
1. IMP <=> Xanthosine 5'-phosphate. IMP + NAD+ + H2O <=> Xanthosine 5'-phosphate + NADH + H+ (R01130, EC 1.1.1.205). Catalysed by IMP dehydrogenase: D1013_15850.
2. Xanthosine 5'-phosphate <=> GMP. ATP + Xanthosine 5'-phosphate + Ammonia <=> AMP + Diphosphate + GMP (R01230, EC 6.3.5.2). Catalysed by GMP synthase (glutamine-hydrolysing): D1013_06785. Alternatively: ATP + Xanthosine 5'-phosphate + L-Glutamine + H2O <=> AMP + Diphosphate + GMP + L-Glutamate (R01231, EC 6.3.5.2). Catalysed by GMP synthase (glutamine-hydrolysing): D1013_06785.
3. GMP <=> GDP. ATP + GMP <=> ADP + GDP (R00332, EC 2.7.4.8). Catalysed by guanylate kinase: D1013_02065.
4. GDP <=> GTP. ATP + GDP <=> ADP + GTP (R00330, EC 2.7.4.6). Catalysed by nucleoside-diphosphate kinase: D1013_14485.

Pyrimidine ribonucleotide biosynthesis, UMP => UDP/UTP,CDP/CTP (module M00052, complete in this genome)
1. UMP <=> UDP. ATP + UMP <=> ADP + UDP (R00158, EC 2.7.4.22). Catalysed by uridylate kinase: D1013_03715.
2. UDP <=> UTP. ATP + UDP <=> ADP + UTP (R00156, EC 2.7.4.6). Catalysed by nucleoside-diphosphate kinase: D1013_14485.
3. UTP <=> CTP. ATP + UTP + Ammonia <=> ADP + Orthophosphate + CTP (R00571, EC 6.3.4.2). Catalysed by CTP synthase: D1013_06845. Alternatively: ATP + UTP + L-Glutamine + H2O <=> ADP + Orthophosphate + CTP + L-Glutamate (R00573, EC 6.3.4.2). Catalysed by CTP synthase: D1013_06845.
4. CTP <=> CDP. ATP + CDP <=> ADP + CTP (R00570, EC 2.7.4.6). Catalysed by nucleoside-diphosphate kinase: D1013_14485.

Coenzyme A biosynthesis, pantothenate => CoA (module M00120, complete in this genome)
1. Pantothenate <=> D-4'-Phosphopantothenate. ATP + Pantothenate <=> ADP + D-4'-Phosphopantothenate (R03018, EC 2.7.1.33). Catalysed by type III pantothenate kinase: D1013_18090.
2. D-4'-Phosphopantothenate <=> (R)-4'-Phosphopantothenoyl-L-cysteine. CTP + D-4'-Phosphopantothenate + L-Cysteine <=> CMP + Diphosphate + (R)-4'-Phosphopantothenoyl-L-cysteine (R04231, EC 6.3.2.5). Catalysed by phosphopantothenoylcysteine decarboxylase / phosphopantothenate---cysteine ligase: coaBC (D1013_11120).
3. (R)-4'-Phosphopantothenoyl-L-cysteine <=> Pantetheine 4'-phosphate. (R)-4'-Phosphopantothenoyl-L-cysteine <=> Pantetheine 4'-phosphate + CO2 (R03269, EC 4.1.1.36). Catalysed by phosphopantothenoylcysteine decarboxylase / phosphopantothenate---cysteine ligase: coaBC.
4. Pantetheine 4'-phosphate <=> Dephospho-CoA. ATP + Pantetheine 4'-phosphate <=> Diphosphate + Dephospho-CoA (R03035, EC 2.7.7.3). Catalysed by pantetheine-phosphate adenylyltransferase: D1013_06280.
5. Dephospho-CoA <=> CoA. ATP + Dephospho-CoA <=> ADP + CoA (R00130, EC 2.7.1.24). Catalysed by dephospho-CoA kinase: D1013_11150.

Biotin biosynthesis, pimeloyl-ACP/CoA => biotin (module M00123, complete in this genome)
1. Pimeloyl-[acyl-carrier protein] <=> 8-Amino-7-oxononanoate. Pimeloyl-[acyl-carrier protein] + L-Alanine <=> 8-Amino-7-oxononanoate + Acyl-carrier protein + CO2 (R10124, EC 2.3.1.47). Catalysed by 8-amino-7-oxononanoate synthase: D1013_10245, D1013_19815.
2. New starting compound: Pimeloyl-CoA <=> 8-Amino-7-oxononanoate. Pimeloyl-CoA + L-Alanine <=> 8-Amino-7-oxononanoate + CoA + CO2 (R03210, EC 2.3.1.47). Catalysed by 8-amino-7-oxononanoate synthase: D1013_10245, D1013_19815.
3. 8-Amino-7-oxononanoate <=> 7,8-Diaminononanoate. S-Adenosyl-L-methionine + 8-Amino-7-oxononanoate <=> S-Adenosyl-4-methylthio-2-oxobutanoate + 7,8-Diaminononanoate (R03231, EC 2.6.1.62). Catalysed by adenosylmethionine---8-amino-7-oxononanoate aminotransferase: bioA (D1013_19795).
4. 7,8-Diaminononanoate <=> Dethiobiotin. ATP + 7,8-Diaminononanoate + CO2 <=> ADP + Orthophosphate + Dethiobiotin (R03182, EC 6.3.3.3). Catalysed by dethiobiotin synthetase: bioD (D1013_19805).
5. Dethiobiotin <=> Biotin. Dethiobiotin + Sulfur donor + 2 S-Adenosyl-L-methionine + 2 e- + 2 H+ <=> Biotin + 2 L-Methionine + 2 5'-Deoxyadenosine (R01078, EC 2.8.1.6). Catalysed by biotin synthase: bioB (D1013_19785).

Galacturonate degradation, bacteria, galacturonate => pyruvate + glyceraldehyde-3P (module M00631, complete in this genome)
1. D-Galacturonate <=> D-Tagaturonate (R01983, EC 5.3.1.12). Catalysed by glucuronate isomerase: D1013_00530.
2. D-Tagaturonate <=> D-Altronate. D-Altronate + NAD+ <=> D-Tagaturonate + NADH + H+ (R02555, EC 1.1.1.58). Catalysed by tagaturonate reductase: D1013_02370.
3. D-Altronate <=> 2-Dehydro-3-deoxy-D-gluconate. D-Altronate <=> 2-Dehydro-3-deoxy-D-gluconate + H2O (R01540, EC 4.2.1.7). Catalysed by altronate hydrolase: D1013_02375.
4. 2-Dehydro-3-deoxy-D-gluconate <=> 2-Dehydro-3-deoxy-6-phospho-D-gluconate. ATP + 2-Dehydro-3-deoxy-D-gluconate <=> ADP + 2-Dehydro-3-deoxy-6-phospho-D-gluconate (R01541, EC 2.7.1.45). Catalysed by 2-dehydro-3-deoxygluconokinase: D1013_02365, D1013_11465.
5. 2-Dehydro-3-deoxy-6-phospho-D-gluconate <=> Pyruvate + D-Glyceraldehyde 3-phosphate. 2-Dehydro-3-deoxy-6-phospho-D-gluconate <=> D-Glyceraldehyde 3-phosphate + Pyruvate (R05605, EC 4.1.2.14). Catalysed by 2-dehydro-3-deoxyphosphogluconate aldolase / (4S)-4-hydroxy-2-oxoglutarate aldolase: eda (D1013_00740), D1013_11470.

UDP-ManNAc3NAcA biosynthesis, UDP-GlcNAc => UDP-ManNAc3NAcA (module M01035, complete in this genome)
1. UDP-N-acetyl-alpha-D-glucosamine <=> UDP-N-acetyl-2-amino-2-deoxy-D-glucuronate. UDP-N-acetyl-alpha-D-glucosamine + 2 NAD+ + H2O <=> UDP-N-acetyl-2-amino-2-deoxy-D-glucuronate + 2 NADH + 2 H+ (R00421, EC 1.1.1.136). Catalysed by UDP-N-acetyl-D-glucosamine/UDP-N-acetyl-D-galactosamine dehydrogenase: D1013_14130.
2. UDP-N-acetyl-2-amino-2-deoxy-D-glucuronate <=> UDP-2-acetamido-2-deoxy-alpha-D-ribo-hex-3-uluronate. UDP-N-acetyl-2-amino-2-deoxy-D-glucuronate + NAD+ <=> UDP-2-acetamido-2-deoxy-alpha-D-ribo-hex-3-uluronate + NADH + H+ (R10140, EC 1.1.1.335). Catalysed by UDP-N-acetyl-2-amino-2-deoxyglucuronate dehydrogenase: D1013_01180; UDP-N-acetyl-2-amino-2-deoxyglucuronate dehydrogenase: D1013_17800.
3. UDP-2-acetamido-2-deoxy-alpha-D-ribo-hex-3-uluronate <=> UDP-2-acetamido-3-amino-2,3-dideoxy-alpha-D-glucuronate. UDP-2-acetamido-2-deoxy-alpha-D-ribo-hex-3-uluronate + L-Glutamate <=> UDP-2-acetamido-3-amino-2,3-dideoxy-alpha-D-glucuronate + 2-Oxoglutarate (R10141, EC 2.6.1.98). Catalysed by UDP-2-acetamido-2-deoxy-ribo-hexuluronate aminotransferase: D1013_01175, D1013_03620.
4. UDP-2-acetamido-3-amino-2,3-dideoxy-alpha-D-glucuronate <=> UDP-2,3-diacetamido-2,3-dideoxy-alpha-D-glucuronate. Acetyl-CoA + UDP-2-acetamido-3-amino-2,3-dideoxy-alpha-D-glucuronate <=> CoA + UDP-2,3-diacetamido-2,3-dideoxy-alpha-D-glucuronate (R10100, EC 2.3.1.201). Catalysed by UDP-2-acetamido-3-amino-2,3-dideoxy-glucuronate N-acetyltransferase: D1013_01170.
5. UDP-2,3-diacetamido-2,3-dideoxy-alpha-D-glucuronate <=> UDP-2,3-diacetamido-2,3-dideoxy-alpha-D-mannuronate (R09600, EC 5.1.3.23). Catalysed by UDP-GlcNAc3NAcA epimerase: D1013_01185.

Methionine degradation (module M00035, complete in this genome)
1. L-Methionine <=> S-Adenosyl-L-methionine. Orthophosphate + Diphosphate + S-Adenosyl-L-methionine <=> ATP + L-Methionine + H2O (R00177, EC 2.5.1.6). Catalysed by S-adenosylmethionine synthetase: D1013_05305.
2. S-Adenosyl-L-methionine <=> S-Adenosyl-L-homocysteine. S-Adenosyl-L-methionine + DNA cytosine <=> S-Adenosyl-L-homocysteine + 5-Methylcytosine in DNA (R04858, EC 2.1.1.37). Catalysed by DNA (cytosine-5)-methyltransferase 1: dcm (D1013_00945).
3. S-Adenosyl-L-homocysteine <=> L-Homocysteine. S-Adenosyl-L-homocysteine + H2O <=> Adenosine + L-Homocysteine (R00192, EC 3.13.2.1). Catalysed by adenosylhomocysteinase: D1013_19695.
4. L-Serine + L-Homocysteine <=> L-Cystathionine. L-Serine + L-Homocysteine <=> L-Cystathionine + H2O (R01290, EC 4.2.1.22). Catalysed by cystathionine beta-synthase: D1013_13265, D1013_16855.

Adenine ribonucleotide biosynthesis, IMP => ADP,ATP (module M00049, complete in this genome)
1. IMP <=> N6-(1,2-Dicarboxyethyl)-AMP. GTP + IMP + L-Aspartate <=> GDP + Orthophosphate + N6-(1,2-Dicarboxyethyl)-AMP (R01135, EC 6.3.4.4). Catalysed by adenylosuccinate synthase: D1013_14610.
2. N6-(1,2-Dicarboxyethyl)-AMP <=> AMP. N6-(1,2-Dicarboxyethyl)-AMP <=> Fumarate + AMP (R01083, EC 4.3.2.2). Catalysed by adenylosuccinate lyase: D1013_10800.
3. AMP <=> ADP. ATP + AMP <=> 2 ADP (R00127, EC 2.7.4.3). Catalysed by adenylate kinase: D1013_17395.
4. ADP <=> ATP. ATP + NDP <=> ADP + Nucleoside triphosphate (R00331, EC 2.7.4.6). Catalysed by nucleoside-diphosphate kinase: D1013_14485.

CMP-KDO biosynthesis, ribulose-5P => CMP-KDO (module M00063, complete in this genome)
1. D-Ribulose 5-phosphate <=> D-Arabinose 5-phosphate. D-Arabinose 5-phosphate <=> D-Ribulose 5-phosphate (R01530, EC 5.3.1.13). Catalysed by arabinose-5-phosphate isomerase: D1013_15390.
2. D-Arabinose 5-phosphate <=> 3-Deoxy-D-manno-octulosonate 8-phosphate. 3-Deoxy-D-manno-octulosonate 8-phosphate + Orthophosphate <=> Phosphoenolpyruvate + D-Arabinose 5-phosphate + H2O (R03254, EC 2.5.1.55). Catalysed by 2-dehydro-3-deoxyphosphooctonate aldolase (KDO 8-P synthase): D1013_16595.
3. 3-Deoxy-D-manno-octulosonate 8-phosphate <=> 3-Deoxy-D-manno-octulosonate. 3-Deoxy-D-manno-octulosonate 8-phosphate + H2O <=> 3-Deoxy-D-manno-octulosonate + Orthophosphate (R03350, EC 3.1.3.45). Catalysed by 3-deoxy-D-manno-octulosonate 8-phosphate phosphatase (KDO 8-P phosphatase): D1013_13500.
4. 3-Deoxy-D-manno-octulosonate <=> CMP-3-deoxy-D-manno-octulosonate. CTP + 3-Deoxy-D-manno-octulosonate <=> Diphosphate + CMP-3-deoxy-D-manno-octulosonate (R03351, EC 2.7.7.38). Catalysed by 3-deoxy-manno-octulosonate cytidylyltransferase (CMP-KDO synthetase): kdsB (D1013_07240).

Isoleucine biosynthesis, pyruvate => 2-oxobutanoate (module M00535, complete in this genome)
1. Pyruvate <=> (R)-2-Methylmalate. Acetyl-CoA + Pyruvate + H2O <=> (R)-2-Methylmalate + CoA (R07399, EC 2.3.3.21). Catalysed by (R)-citramalate synthase: D1013_12780.
2. (R)-2-Methylmalate <=> 2-Methylmaleate. (R)-2-Methylmalate <=> 2-Methylmaleate + H2O (R03896, EC 4.2.1.35). Catalysed by 3-isopropylmalate/(R)-2-methylmalate dehydratase large subunit: leuC (D1013_12770); 3-isopropylmalate/(R)-2-methylmalate dehydratase small subunit: leuD (D1013_12775).
3. 2-Methylmaleate <=> D-erythro-3-Methylmalate. 2-Methylmaleate + H2O <=> D-erythro-3-Methylmalate (R03898, EC 4.2.1.35). Catalysed by 3-isopropylmalate/(R)-2-methylmalate dehydratase large subunit: leuC; 3-isopropylmalate/(R)-2-methylmalate dehydratase small subunit: leuD.
4. D-erythro-3-Methylmalate <=> 2-Oxobutanoate. 2-Oxobutanoate + CO2 + NADH + H+ <=> D-erythro-3-Methylmalate + NAD+ (R00994, EC 1.1.1.85). Catalysed by 3-isopropylmalate dehydrogenase: leuB (D1013_11330), leuB (D1013_12785).

Glycine cleavage system (module M00621, complete in this genome)
1. Glycine + Lipoylprotein <=> [Protein]-S8-aminomethyldihydrolipoyllysine + CO2 (R03425, EC 1.4.4.2). Catalysed by glycine cleavage system P protein (glycine dehydrogenase): gcvP (D1013_17455).
2. [Protein]-S8-aminomethyldihydrolipoyllysine + Tetrahydrofolate <=> Dihydrolipoylprotein + 5,10-Methylenetetrahydrofolate + Ammonia (R04125, EC 2.1.2.10). Catalysed by glycine cleavage system T protein (aminomethyltransferase): gcvT (D1013_08125).
3. Dihydrolipoylprotein <=> Lipoylprotein. Dihydrolipoylprotein + NAD+ <=> Lipoylprotein + NADH + H+ (R03815, EC 1.8.1.4). Catalysed by dihydrolipoyl dehydrogenase: lpdA.
4. From the substrate of step 2: Glycine + Tetrahydrofolate <=> Ammonia + 5,10-Methylenetetrahydrofolate. Glycine + Tetrahydrofolate + NAD+ <=> 5,10-Methylenetetrahydrofolate + Ammonia + CO2 + NADH + H+ (R01221, EC 1.4.1.27). Catalysed by glycine cleavage system P protein (glycine dehydrogenase): gcvP; dihydrolipoyl dehydrogenase: lpdA; glycine cleavage system T protein (aminomethyltransferase): gcvT; glycine cleavage system H protein: gcvH (D1013_03900).

Leucine biosynthesis, 2-oxoisovalerate => 2-oxoisocaproate (module M00432, complete in this genome)
1. 3-Methyl-2-oxobutanoic acid + Acetyl-CoA <=> alpha-Isopropylmalate. alpha-Isopropylmalate + CoA <=> Acetyl-CoA + 3-Methyl-2-oxobutanoic acid + H2O (R01213, EC 2.3.3.13). Catalysed by 2-isopropylmalate synthase: D1013_11335.
2. alpha-Isopropylmalate => (2R,3S)-3-Isopropylmalate. alpha-Isopropylmalate <=> 2-Isopropylmaleate + H2O (R03968, EC 4.2.1.33). Catalysed by 3-isopropylmalate/(R)-2-methylmalate dehydratase large subunit: leuC; 3-isopropylmalate/(R)-2-methylmalate dehydratase small subunit: leuD. Then: (2R,3S)-3-Isopropylmalate <=> 2-Isopropylmaleate + H2O (R04001, EC 4.2.1.33). Catalysed by 3-isopropylmalate/(R)-2-methylmalate dehydratase large subunit: leuC; 3-isopropylmalate/(R)-2-methylmalate dehydratase small subunit: leuD.
3. (2R,3S)-3-Isopropylmalate <=> 4-Methyl-2-oxopentanoate. (2R,3S)-3-Isopropylmalate + NAD+ <=> (2S)-2-Isopropyl-3-oxosuccinate + NADH + H+ (R04426, EC 1.1.1.85). Catalysed by 3-isopropylmalate dehydrogenase: leuB. Then: 4-Methyl-2-oxopentanoate + CO2 <=> (2S)-2-Isopropyl-3-oxosuccinate (R01652). Non-enzymatic.

Fatty acid biosynthesis, initiation (module M00082, complete in this genome)
1. Acetyl-CoA <=> Malonyl-CoA. ATP + Acetyl-CoA + HCO3- <=> ADP + Orthophosphate + Malonyl-CoA (R00742, EC 6.4.1.2). Catalysed by acetyl-CoA carboxylase, biotin carboxylase subunit: accC (D1013_00640); acetyl-CoA carboxylase carboxyl transferase subunit alpha: D1013_14910; acetyl-CoA carboxylase carboxyl transferase subunit beta: accD (D1013_05870); acetyl-CoA carboxylase biotin carboxyl carrier protein: accB (D1013_00645).
2. Malonyl-CoA <=> Malonyl-[acyl-carrier protein]. Malonyl-CoA + Acyl-carrier protein <=> CoA + Malonyl-[acyl-carrier protein] (R01626, EC 2.3.1.39). Catalysed by [acyl-carrier-protein] S-malonyltransferase: fabD (D1013_04055).
3. From the substrate of step 1: Acetyl-CoA <=> Acetyl-[acyl-carrier protein]. Reaction R01624. No gene is listed for this step.
4. Acetyl-[acyl-carrier protein] + Malonyl-[acyl-carrier protein] <=> Acetoacetyl-[acp]. Reaction R04355 (D1013_18975, D1013_19035, fabF, D1013_12450, D1013_19055, D1013_19060, D1013_19790), as in step 1 of module M00083.
Alternative to steps 3-4: Acetyl-CoA + Malonyl-[acyl-carrier protein] <=> Acetoacetyl-[acp]. Acetyl-CoA + Malonyl-[acyl-carrier protein] <=> Acetoacetyl-[acp] + CoA + CO2 (R10707, EC 2.3.1.180). Catalysed by 3-oxoacyl-[acyl-carrier-protein] synthase III: D1013_00650, D1013_06660, D1013_18995.

dTDP-L-Rha biosynthesis, Glc-1P => dTDP-L-Rha (module M00793, complete in this genome)
1. D-Glucose 1-phosphate <=> dTDP-glucose. dTTP + D-Glucose 1-phosphate <=> Diphosphate + dTDP-glucose (R02328, EC 2.7.7.24). Catalysed by glucose-1-phosphate thymidylyltransferase: rfbA (D1013_01155).
2. dTDP-glucose <=> dTDP-4-oxo-6-deoxy-D-glucose. dTDP-glucose <=> dTDP-4-oxo-6-deoxy-D-glucose + H2O (R06513, EC 4.2.1.46). Catalysed by dTDP-glucose 4,6-dehydratase: rfbB (D1013_01150), D1013_14110.
3. dTDP-4-oxo-6-deoxy-D-glucose <=> dTDP-4-dehydro-beta-L-rhamnose (R06514, EC 5.1.3.13). Catalysed by dTDP-4-dehydrorhamnose 3,5-epimerase: rfbC (D1013_01160).
4. dTDP-4-dehydro-beta-L-rhamnose <=> dTDP-L-rhamnose. dTDP-L-rhamnose + NADP+ <=> dTDP-4-dehydro-beta-L-rhamnose + NADPH + H+ (R02777, EC 1.1.1.133). Catalysed by dTDP-4-dehydrorhamnose reductase: rfbD (D1013_01165).

Lipoic acid biosynthesis, plants and bacteria, octanoyl-ACP => dihydrolipoyl-E2/H (module M00881, complete in this genome)
1. Octanoyl-[acp] <=> [Lipoyl-carrier protein E2]-N6-octanoyl-L-lysine. Octanoyl-[acp] + Lipoyl-carrier protein E2 <=> [Lipoyl-carrier protein E2]-N6-octanoyl-L-lysine + Acyl-carrier protein (R12427, EC 2.3.1.181). Catalysed by lipoyl(octanoyl) transferase: lipB (D1013_04870).
2. [Lipoyl-carrier protein E2]-N6-octanoyl-L-lysine <=> Enzyme N6-(dihydrolipoyl)lysine. [Lipoyl-carrier protein E2]-N6-octanoyl-L-lysine + [Fe-S] cluster scaffold protein carrying a [4Fe-4S]2+ cluster + 2 S-Adenosyl-L-methionine + 2 Reduced [2Fe-2S] ferredoxin + 8 H+ <=> Enzyme N6-(dihydrolipoyl)lysine + [Fe-S] cluster scaffold protein + 2 Hydrogen sulfide + 4 Fe2+ + 2 L-Methionine + 2 5'-Deoxyadenosine + 2 Oxidized [2Fe-2S] ferredoxin (R12423, EC 2.8.1.8). Catalysed by lipoyl synthase: lipA (D1013_06145).
3. From the substrate of step 1: Octanoyl-[acp] <=> [Glycine cleavage system H]-N6-octanoyl-L-lysine. Octanoyl-[acp] + Glycine cleavage system H <=> [Glycine cleavage system H]-N6-octanoyl-L-lysine + Acyl-carrier protein (R12428, EC 2.3.1.181). Catalysed by lipoyl(octanoyl) transferase: lipB.
4. [Glycine cleavage system H]-N6-octanoyl-L-lysine <=> Dihydrolipoylprotein. [Glycine cleavage system H]-N6-octanoyl-L-lysine + [Fe-S] cluster scaffold protein carrying a [4Fe-4S]2+ cluster + 2 S-Adenosyl-L-methionine + 2 Reduced [2Fe-2S] ferredoxin + 8 H+ <=> Dihydrolipoylprotein + [Fe-S] cluster scaffold protein + 2 Hydrogen sulfide + 4 Fe2+ + 2 L-Methionine + 2 5'-Deoxyadenosine + 2 Oxidized [2Fe-2S] ferredoxin (R12424, EC 2.8.1.8). Catalysed by lipoyl synthase: lipA.

Proline metabolism (module M00972, complete in this genome)
1. L-Ornithine <=> L-Glutamate 5-semialdehyde. L-Ornithine + 2-Oxoglutarate <=> L-Glutamate 5-semialdehyde + L-Glutamate (R00667, EC 2.6.1.13). Catalysed by ornithine--oxo-acid transaminase: rocD (D1013_14740).
2. L-Glutamate 5-semialdehyde <=> (S)-1-Pyrroline-5-carboxylate. L-Glutamate 5-semialdehyde <=> (S)-1-Pyrroline-5-carboxylate + H2O (R03314). Non-enzymatic.
3. (S)-1-Pyrroline-5-carboxylate <=> L-Proline. L-Proline + NAD+ <=> (S)-1-Pyrroline-5-carboxylate + NADH + H+ (R01248, EC 1.5.1.2). Catalysed by pyrroline-5-carboxylate reductase: D1013_16400, proC (D1013_18205). Alternatively: L-Proline + NADP+ <=> (S)-1-Pyrroline-5-carboxylate + NADPH + H+ (R01251, EC 1.5.1.2). Catalysed by pyrroline-5-carboxylate reductase: D1013_16400, proC.
4. L-Proline <=> (S)-1-Pyrroline-5-carboxylate. L-Proline + Quinone <=> (S)-1-Pyrroline-5-carboxylate + Hydroquinone (R01253, EC 1.5.5.2). Catalysed by proline dehydrogenase: D1013_11805.

Guanine ribonucleotide degradation, GMP => Urate (module M00959, complete in this genome)
1. GMP <=> Guanosine. GMP + H2O <=> Guanosine + Orthophosphate (R01227, EC 3.1.3.5). Catalysed by 5'-nucleotidase: D1013_11090; 5'/3'-nucleotidase: surE (D1013_09400), surE (D1013_18015).
2. Guanosine <=> Guanine. Guanosine + Orthophosphate <=> Guanine + alpha-D-Ribose 1-phosphate (R02147, EC 2.4.2.1). Catalysed by purine-nucleoside phosphorylase: D1013_18125.
3. Guanine <=> Xanthine. Guanine + H2O <=> Xanthine + Ammonia (R01676, EC 3.5.4.3). Catalysed by guanine deaminase: D1013_04635.
4. Xanthine <=> Urate. Xanthine + NAD+ + H2O <=> Urate + NADH + H+ (R02103, EC 1.17.1.4). Catalysed by xanthine dehydrogenase YagR molybdenum-binding subunit: D1013_09040; xanthine dehydrogenase YagS FAD-binding subunit: D1013_09045; xanthine dehydrogenase YagT iron-sulfur-binding subunit: D1013_09050.

Thiamine salvage pathway, HMP/HET => TMP (module M00899, complete in this genome)
1. 5-(2-Hydroxyethyl)-4-methylthiazole <=> 4-Methyl-5-(2-phosphooxyethyl)thiazole. ATP + 5-(2-Hydroxyethyl)-4-methylthiazole <=> ADP + 4-Methyl-5-(2-phosphooxyethyl)thiazole (R04448, EC 2.7.1.50). Catalysed by hydroxyethylthiazole kinase: D1013_10060.
